AGORA2 Salmonella enterica subsp enterica serovar Enteritidis str CDC 2010K 0895: Pyruvate metabolism
Organism: Salmonella enterica subsp enterica serovar Enteritidis str CDC 2010K 0895
24 reactions and 33 genes.

1. aldehyde dehydrogenase (aminoacetaldehyde, nad[c]), EC 1.2.1.3
   Aminoacetaldehyde + Water + Nicotinamide adenine dinucleotide <=> Glycine + 2 proton + Nicotinamide adenine dinucleotide - reduced  (cytosol)
   Genes: SEEE0895_RS36130

2. 2-Oxogluterate synthase, EC 1.2.4.2, 1.8.1.4, 2.3.1.61
   Carbon dioxide + Nicotinamide adenine dinucleotide - reduced + Succinyl-CoA => 2-Oxoglutarate + Coenzyme A + Nicotinamide adenine dinucleotide  (cytosol)
   Genes: SEEE0895_RS32015 or SEEE0895_RS32020

3. alcohol dehydrogenase (glycerol), EC 1.1.1.1
   D-Glyceraldehyde + proton + Nicotinamide adenine dinucleotide - reduced <=> Glycerol + Nicotinamide adenine dinucleotide  (cytosol)
   Genes: SEEE0895_RS43260 or SEEE0895_RS29755 or SEEE0895_RS44265

4. Lactaldehyde Dehydrogenase, EC 1.2.1.22
   Water + (S)-lactaldehyde + Nicotinamide adenine dinucleotide => 2 proton + L-lactate + Nicotinamide adenine dinucleotide - reduced  (cytosol)
   Genes: SEEE0895_RS33895 or SEEE0895_RS39880

5. L-Lactate dehydrogenase, irreversible
   2 Ferricytochrome c + L-lactate => 2 Ferrocytochrome C + 2 proton + Pyruvate  (cytosol)
   Genes: SEEE0895_RS42950

6. D-Lactate Dehydrogenase, EC 1.1.1.28
   D-lactate + Nicotinamide adenine dinucleotide <=> proton + Nicotinamide adenine dinucleotide - reduced + Pyruvate  (cytosol)
   Genes: SEEE0895_RS38245 or SEEE0895_RS43860

7. pyruvate formate lyase, EC 2.3.1.54
   Coenzyme A + Pyruvate => Acetyl-CoA + Formate  (cytosol)
   Genes: (SEEE0895_RS40245 or SEEE0895_RS39520 or SEEE0895_RS32445 or SEEE0895_RS36685) or (SEEE0895_RS39515 or SEEE0895_RS32440 or SEEE0895_RS40235)

8. acetaldehyde dehydrogenase (acetylating), EC 1.2.1.10
   Acetaldehyde + Coenzyme A + Nicotinamide adenine dinucleotide <=> Acetyl-CoA + proton + Nicotinamide adenine dinucleotide - reduced  (cytosol)
   Genes: SEEE0895_RS27400 or SEEE0895_RS43260

9. Acetyl-CoA:carbon-dioxide ligase (ADP-forming), EC 6.4.1.2
   Acetyl-CoA + Carboxybiotin-carboxyl-carrier protein => Holocarboxylase (biotin covalent bound to Lys residue of apoC) + Malonyl-CoA  (cytosol)
   Genes: SEEE0895_RS26630 and SEEE0895_RS27915

10. Pyruvate-flavodoxin oxidoreductase (EC 1.2.7.-), EC 1.2.7.1
   Acetyl-CoA + Carbon dioxide + Reduced ferredoxin <=> Coenzyme A + Oxidized ferredoxin + proton + Pyruvate  (cytosol)
   Genes: SEEE0895_RS43845

11. pyruvate oxidase, EC 1.2.2.2
   Water + Pyruvate + Ubiquinone-8 => Acetate + Carbon dioxide + Ubiquinol-8  (cytosol)
   Genes: SEEE0895_RS32175

12. acetate kinase, EC 2.7.2.1
   Acetate + ATP <=> Acetyl phosphate + ADP  (cytosol)
   Genes: SEEE0895_RS28065 or SEEE0895_RS36690

13. acylphosphatase (2), EC 3.6.1.7
   Acetyl phosphate + Water => Acetate + proton + hydrogenphosphate  (cytosol)
   Genes: SEEE0895_RS40585

14. phosphotransacetylase, EC 2.3.1.8
   Acetyl-CoA + hydrogenphosphate <=> Acetyl phosphate + Coenzyme A  (cytosol)
   Genes: SEEE0895_RS28060

15. pyruvate decarboxylase, EC 4.1.1.1
   proton + Pyruvate => Acetaldehyde + Carbon dioxide  (cytosol)
   Genes: SEEE0895_RS27695

16. L-Lactate dehydrogenase (ubiquinone), EC 1.1.2.3
   L-lactate + Ubiquinone-8 => Pyruvate + Ubiquinol-8  (cytosol)
   Genes: SEEE0895_RS42950

17. L-Lactate dehydrogenase (menaquinone), EC 1.1.2.3
   L-lactate + Menaquinone 8 => Menaquinol 8 + Pyruvate  (cytosol)
   Genes: SEEE0895_RS42950

18. Malic Enzyme (NADP), EC 1.1.1.40
   L-malate + Nicotinamide adenine dinucleotide phosphate => Carbon dioxide + Nicotinamide adenine dinucleotide phosphate - reduced + Pyruvate  (cytosol)
   Genes: SEEE0895_RS27360

19. Methylglyoxal Synthase, EC 4.2.3.3
   Dihydroxyacetone phosphate => methylglyoxal + hydrogenphosphate  (cytosol)
   Genes: SEEE0895_RS40550

20. Lactoylglutathione Lyase, EC 4.4.1.5
   Reduced glutathione + methylglyoxal => (R)-S-lactoylglutathionate(1-)  (cytosol)
   Genes: SEEE0895_RS44905

21. Hydroxyacylglutathione Hydrolase, EC 3.1.2.6
   Water + (R)-S-lactoylglutathionate(1-) => Reduced glutathione + proton + D-lactate  (cytosol)
   Genes: SEEE0895_RS29860

22. D-Lactate dehydrogenase irreversible, EC 1.1.2.4, 1.1.2.5
   2 Ferricytochrome c + D-lactate => 2 Ferrocytochrome C + 2 proton + Pyruvate  (cytosol)
   Genes: SEEE0895_RS38245 or SEEE0895_RS43860

23. D-lactate dehydrogenase, EC 1.1.2.4
   D-lactate + Ubiquinone-8 => Pyruvate + Ubiquinol-8  (cytosol)
   Genes: SEEE0895_RS43860 or SEEE0895_RS38245

24. phosphoenolpyruvate carboxylase, reversible, EC 4.1.1.31
   proton + Oxaloacetate + hydrogenphosphate <=> Carbon dioxide + Water + Phosphoenolpyruvate  (cytosol)
   Genes: SEEE0895_RS39495

Genes: SEEE0895_RS36130, SEEE0895_RS27400, SEEE0895_RS43260, SEEE0895_RS26630, SEEE0895_RS27915, SEEE0895_RS28065, SEEE0895_RS36690, SEEE0895_RS40585, SEEE0895_RS32015, SEEE0895_RS32020, SEEE0895_RS29755, SEEE0895_RS44265, SEEE0895_RS38245, SEEE0895_RS43860, SEEE0895_RS29860, SEEE0895_RS33895, SEEE0895_RS39880, SEEE0895_RS44905, SEEE0895_RS42950, SEEE0895_RS27360, SEEE0895_RS40550, SEEE0895_RS40245, SEEE0895_RS39520, SEEE0895_RS32445, SEEE0895_RS36685, SEEE0895_RS39515, SEEE0895_RS32440, SEEE0895_RS40235, SEEE0895_RS43845, SEEE0895_RS32175, SEEE0895_RS39495, SEEE0895_RS28060, SEEE0895_RS27695